Ascorbate and aldarate metabolism in Homo sapiens
Subsystem of blankName (saracardoso/Metabolic_Models), a genome-scale metabolic model of Homo sapiens. It holds 11 reactions and 8 genes.

reaction | equation | compartment | EC | gene rule | PMID
MAR06393 | hydroxide + monodehydroascorbate → dehydroascorbic acid + H2O | cytosol | - | - | 11160563 Closed in the default model.
MAR06396 | dehydroascorbic acid + H+ + NADPH → ascorbate + NADP+ | cytosol | - | GLRX2 or GLRX | -
MAR06394 | ascorbate + lipoic acid → dehydroascorbic acid + dihydrolipoate | cytosol | 1.8.5.- | - | 11160563 Closed in the default model.
MAR08620 | dehydroascorbic acid + 2 GSH → ascorbate + GSSG | cytosol | - | - | - Closed in the default model.
MAR08619 | ascorbate + 2 H+ + 2 O2- → dehydroascorbic acid + 2 H2O2 | cytosol | - | - | - Closed in the default model.
MAR08621 | dehydroascorbic acid + H2O → 2,3-diketo-L-gulonate | cytosol | - | - | - Closed in the default model.
MAR08624 | 2,3-diketo-L-gulonate + H2O2 → 2 H+ + oxalate + threonate | cytosol | - | - | - Closed in the default model.
MAR08345 | D-glucurono-6,3-lactone + H2O → glucuronate + H+ | endoplasmic reticulum | - | - | - Closed in the default model.
MAR08346 | H2O + L-gulono-1,4-lactone → H+ + L-gulonate | endoplasmic reticulum | - | RGN | - Closed in the default model.
MAR08348 | D-glucurono-6,3-lactone + H+ + NADPH → L-gulono-1,4-lactone + NADP+ | cytosol | - | - | - Closed in the default model.
MAR08349 | D-glucurono-6,3-lactone + 2 H2O + NAD+ → D-glucarate + 3 H+ + NADH | cytosol | 1.2.1.3 | ALDH3A2 or ALDH2 or ALDH1B1 or ALDH9A1 or ALDH7A1 | - Closed in the default model.